AGORA2 Enterococcus casseliflavus EC20: Vitamin B2 metabolism
Organism: Enterococcus casseliflavus EC20
11 reactions and 17 genes.

- D-ribulose 5-phosphate(2-) → 3,4-dihydroxy-2-butanone 4-phosphate + Formate + proton in the cytosol. 3,4-Dihydroxy-2-butanone-4-phosphate synthase (EC 4.1.99.12), encoded by ECBG_RS0110780 and ECBG_RS0110780.
- 4-(1-D-Ribitylamino)-5-aminouracil + 3,4-dihydroxy-2-butanone 4-phosphate → 6,7-Dimethyl-8-(1-D-ribityl)lumazine + 2 Water + hydrogenphosphate in the cytosol. riboflavin synthase (EC 2.5.1.9), encoded by ECBG_RS0110775 or WP_015510532.1.
- 2 6,7-Dimethyl-8-(1-D-ribityl)lumazine → 4-(1-D-Ribitylamino)-5-aminouracil + Riboflavin in the cytosol. riboflavin synthase (EC 2.5.1.9), encoded by ECBG_RS0110785.
- ATP + Riboflavin → ADP + FMN + proton in the cytosol. Riboflavin Kinase (EC 2.7.1.26), encoded by ECBG_RS0102700 and ECBG_RS0102700.
- ATP + FMN + proton → Flavin adenine dinucleotide oxidized + Diphosphate in the cytosol. FMN Adenylyltransferase (EC 2.7.7.2), encoded by ECBG_RS0102700 and ECBG_RS0102700.
- FMN + proton + Nicotinamide adenine dinucleotide - reduced → Reduced FMN + Nicotinamide adenine dinucleotide in the cytosol. FMN reductase (EC 1.5.1.29), encoded by P0G38_RS16800 [WP_005226550.1] or WP_005228916.1 or WP_005225450.1 or WP_015509263.1.
- 4 Fe2+ + 4 proton + O2 → 4 Fe3+ + 2 Water in the cytosol. Ferroxidase (EC 1.16.3.1), encoded by ECBG_RS0111295.
- GTP + 3 Water → 2,5-Diamino-6-hydroxy-4-(5-phosphoribosylamino)-pyrimidine + Formate + 2 proton + Diphosphate in the cytosol. GTP cyclohydrolase II (EC 3.5.4.25), encoded by ECBG_RS0110780.
- 2,5-Diamino-6-hydroxy-4-(5-phosphoribosylamino)-pyrimidine + Water + proton → 5-Amino-6-(5-phosphoribosylamino)uracil + Ammonium in the cytosol. diaminohydroxyphosphoribosylaminopyrimidine deaminase (EC 3.5.4.26), encoded by (ECBG_RS0110790 and ECBG_RS0110790) or (ECBG_RS0108410 or WP_015510268.1).
- 5-Amino-6-(5-phosphoribosylamino)uracil + proton + Nicotinamide adenine dinucleotide phosphate - reduced → 5-Amino-6-(5-phosphoribitylamino)uracil + Nicotinamide adenine dinucleotide phosphate in the cytosol. 5-amino-6-(5-phosphoribosylamino)uracil reductase (EC 1.1.1.193), encoded by ECBG_RS0110790 or ECBG_RS0110790.
- ATP + GTP → AMP + Guanosine 3-diphosphate 5-triphosphate + proton in the cytosol. GTP diphosphokinase (EC 2.7.6.5), encoded by ECBG_RS0110050 or (yjbM [WP_005229708.1] or ECBG_RS0105605 or WP_005227770.1).

Genes: ECBG_RS0110790, ECBG_RS0110780, ECBG_RS0108410, WP_015510268.1, ECBG_RS0111295, ECBG_RS0102700, P0G38_RS16800, WP_005228916.1, WP_005225450.1, WP_015509263.1, ECBG_RS0110050, yjbM, ECBG_RS0105605, WP_005227770.1, ECBG_RS0110775, WP_015510532.1, ECBG_RS0110785